Glutamate metabolism in Escherichia coli TW00353
Subsystem of AGORA2 Escherichia coli TW00353, a genome-scale metabolic model of Escherichia coli TW00353, version 2.01. It holds 10 reactions and 16 genes.

1. glutamate racemase, EC 5.1.1.3
   D-Glutamate ⇌ L-glutamate  (cytosol)
   Genes: 1005564.3.4517.peg

2. 4-aminobutyrate transaminase, EC 2.6.1.19
   4-Aminobutanoate + 2-Oxoglutarate ⇌ L-glutamate + Succinic semialdehyde  (cytosol)
   Genes: BD92_RS15635 or BD92_RS09210

3. L-Alanine Transaminase, EC 2.6.1.2
   2-Oxoglutarate + L-alanine ⇌ L-glutamate + Pyruvate  (cytosol)
   Genes: 1005564.3.2696.peg

4. Glutamine Synthetase, EC 6.3.1.2
   ATP + L-glutamate + Ammonium → ADP + L-glutamine + H+ + phosphate  (cytosol)
   Genes: 1005564.3.4389_18.peg

5. glutaminase, EC 1.4.1.13, 1.4.7.1, 3.5.1.2, 3.5.1.38, 4.3.3.6, 6.3.4.2, 6.3.5.2, 6.3.5.4, 6.3.5.5
   L-glutamine + H2O → L-glutamate + Ammonium  (cytosol)
   Genes: 1005564.3.1806.peg or 1005564.3.680.peg

6. Glutamate Decarboxylase, EC 4.1.1.15
   L-glutamate + H+ → 4-Aminobutanoate + CO2  (cytosol)
   Genes: BD92_RS26600 or BD92_RS04875 or BD92_RS04870

7. L-Glutamate:NADP+ oxidoreductase (transaminating), EC 1.4.1.13
   2 L-glutamate + NADP+ ⇌ 2-Oxoglutarate + L-glutamine + H+ + NADPH  (cytosol)
   Genes: BD92_RS06320 and (BD92_RS09395 or BD92_RS06315)

8. glutamate synthase (NADH2), EC 1.4.1.13
   2-Oxoglutarate + L-glutamine + H+ + NADH → 2 L-glutamate + NAD+  (cytosol)
   Genes: 1005564.3.3673_1.peg or 1005564.3.3674_2.peg

9. 1-pyrroline-5-carboxylate dehydrogenase, EC 1.5.1.12
   1-Pyrroline-5-carboxylate + 2 H2O + NAD+ → L-glutamate + H+ + NADH  (cytosol)
   Genes: BD92_RS17370

10. 1-pyrroline-5-carboxylate dehydrogenase, EC 1.5.1.12
   L-Glutamate 5-semialdehyde + H2O + NAD+ → L-glutamate + 2 H+ + NADH  (cytosol)
   Genes: BD92_RS17370